Chloroalkane and chloroalkene degradation in Rubeoparvulum massiliense
Subsystem of 1631346.7 (emmamglass/ProbioticsAndWomensHealth), a genome-scale metabolic model of Rubeoparvulum massiliense. It holds 4 reactions and 6 genes.
The model file names no subsystems; reactions are grouped by the subsystem or pathway that their identifiers have in BiGG, VMH, KEGG or MetaCyc, so a group may be only a fragment of its pathway.
Identifiers like bcoh:BC6307_14935 are KEGG genes, often of other species, which seem to stand in for this genome's matching genes.

- 2-Chloroethanal + H2O + NAD ⇌ Chloroacetic acid + NADH + 2 H+ in the cytosol. Chloroacetaldehyde:NAD+ oxidoreductase (EC 1.2.1.-, 1.2.1.3), encoded by bcoh:BC6307_14935 or anm:GFC28_419.
- Ethyne + H2O + ATP + H+ + Reducedferredoxin ⇌ Ethylene + ADP + Phosphate + Oxidizedferredoxin in the cytosol. Reduced Ferredoxin:Acetylene Oxidoreductase (Atp-Hydrolysing) (EC 1.18.6.1), encoded by mana:MAMMFC1_00269 or rpe:RPE_3190 or ipo:Ilyop_1410.
- cis-3-Chloro-2-propene-1-ol + NAD ⇌ NADH + H+ + cis-3-Chloroallyl aldehyde in the cytosol. cis-3-Chloro-2-propene-1-ol:NAD+ oxidoreductase (EC 1.1.1.1), encoded by gsr:GS3922_11715.
- cis-3-Chloroallyl aldehyde + H2O → cis-3-Chloroacrylic acid + 3 H+ in the cytosol. rxn06890 (EC 1.2.1.3), encoded by bcoh:BC6307_14935 or anm:GFC28_419.

Genes: bcoh:BC6307_14935, anm:GFC28_419, mana:MAMMFC1_00269, rpe:RPE_3190, ipo:Ilyop_1410, gsr:GS3922_11715